Cardiolipin Biosynthesis CL(12:0/a-17:0/i-18:0/18:2(9Z,11Z)) (SMP0266910)

Organism: Mus musculus
Category: Metabolite Pathway / Metabolic

Summary
Cardiolipin (CL) is an important component of the inner mitochondrial membrane where it constitutes about 20% of the total lipid composition. It is essential for the optimal function of numerous enzymes that are involved in mitochondrial energy metabolism (Wikipedia). Cardiolipin biosynthesis occurs mainly in the mitochondria, but there also exists an alternative synthesis route for CDP-diacylglycerol that takes place in the endoplasmic reticulum. This second route may supplement this pathway. All membrane-localized enzymes are coloured dark green in the image. First, dihydroxyacetone phosphate (or glycerone phosphate) from glycolysis is used by the cytosolic enzyme glycerol-3-phosphate dehydrogenase [NAD(+)] to synthesize sn-glycerol 3-phosphate. Second, the mitochondrial outer membrane enzyme glycerol-3-phosphate acyltransferase esterifies an acyl-group to the sn-1 position of sn-glycerol 3-phosphate to form 1-acyl-sn-glycerol 3-phosphate (lysophosphatidic acid or LPA). Third, the enzyme 1-acyl-sn-glycerol-3-phosphate acyltransferase converts LPA into phosphatidic acid (PA or 1,2-diacyl-sn-glycerol 3-phosphate) by esterifying an acyl-group to the sn-2 position of the glycerol backbone. PA is then transferred to the inner mitochondrial membrane to continue cardiolipin synthesis. Fourth, magnesium-dependent phosphatidate cytidylyltransferase catalyzes the conversion of PA into CDP-diacylglycerol. Fifth, CDP-diacylglycerol--glycerol-3-phosphate 3-phosphatidyltransferase synthesizes phosphatidylglycerophosphate (PGP). Sixth, phosphatidylglycerophosphatase and protein-tyrosine phosphatase dephosphorylates PGP to form phosphatidylglycerol (PG). Last, cardiolipin synthase catalyzes the synthesis of cardiolipin by transferring a phosphatidyl group from a second CDP-diacylglycerol to PG. It requires a divalent metal cation cofactor.

Reactions among these elements
1. Dihydroxyacetone phosphate + NADH => Glycerol 3-phosphate + NAD; catalysed by Glycerol-3-phosphate dehydrogenase [NAD(+)], cytoplasmic (Gpd1)
2. Lauroyl-CoA + Glycerol 3-phosphate => Coenzyme A + LysoPA(12:0/0:0); catalysed by Glycerol-3-phosphate acyltransferase (Gpam), glycerol-3-phosphate acyltransferase

Proteins
Glycerol-3-phosphate dehydrogenase [NAD(+)], cytoplasmic (Gpd1, P13707); Glycerol-3-phosphate dehydrogenase [NAD(+)], cytoplasmic (Gpd1, Q5DTS5); 1-Acyl-sn-glycerol-3-phosphate acyltransferase epsilon (Agpat5, Q9D1E8); 1-acyl-sn-glycerol-3-phosphate acyltransferase epsilon (Agpat5, Q8CGN6); Phosphatidate cytidylyltransferase 2 (Cds2, Q99L43); Phosphatidate cytidylyltransferase 2 (Cds2, Q6NSU1); CDP-diacylglycerol--glycerol-3-phosphate 3-phosphatidyltransferase, mitochondrial (Pgs1, Q8BHF7); CDP-diacylglycerol--glycerol-3-phosphate 3-phosphatidyltransferase, mitochondrial (Pgs1, Q8R4R7); Phosphatidylglycerophosphatase and protein-tyrosine phosphatase 1 (Ptpmt1, Q66GT5); Phosphatidylglycerophosphatase and protein-tyrosine phosphatase 1 (Ptpmt1, Q9D622); Glycerol-3-phosphate acyltransferase; Cardiolipin synthase

Genes in the diagram
Gpam, Crls1

Metabolites
Anteisoheptadecanoyl-CoA; CDP-DG(i-18:0/18:2(9Z,11Z)); Coenzyme A; Cytidine monophosphate; Cytidine triphosphate; Dihydroxyacetone phosphate; Glycerol 3-phosphate; Hydrogen Ion; Lauroyl-CoA; LysoPA(12:0/0:0); NAD; NADH; PG(16:0/16:0); Phosphate; Pyrophosphate; Water

References
PMID 3027100, PMID 3755721, PMID 3015943, PMID 1721057, PMID 16682971, PMID 16141072